blankName (QuantitativeBiology/ai-hackathon-humangem): Glycosphingolipid biosynthesis-globo series
Organism: Homo sapiens
11 reactions and 15 genes.

- globotriaosylceramide + UDP-N-acetyl-D-galactosamine -> globoside + H+ + UDP in the lysosome. MAR00806 (EC 2.4.1.79), encoded by B3GALNT1. KEGG R05962; MetaNetX MNXR96156.
- LacCer pool + UDP-galactose -> globotriaosylceramide + H+ + UDP in the cytosol. MAR00801 (EC 2.4.1.228), encoded by A4GALT. KEGG R05960; MetaNetX MNXR108202.
- globotriaosylceramide + H2O -> galactose + LacCer pool in the cytosol. MAR00803 (EC 3.2.1.22), encoded by GLA. Rhea 21112; KEGG R05961; MetaNetX MNXR108300.
- globotriaosylceramide + UDP-N-acetyl-D-galactosamine -> globoside + H+ + UDP in the cytosol. MAR00805 (EC 2.4.1.79), encoded by B3GALNT1. KEGG R05962; MetaNetX MNXR96156.
- globoside + H2O -> globotriaosylceramide + N-acetylgalactosamine in the cytosol. MAR00807 (EC 3.2.1.52), encoded by HEXB or HEXD or HEXA. KEGG R05963; MetaNetX MNXR108717.
- globoside + UDP-galactose -> galactosylgloboside + H+ + UDP in the cytosol. MAR00809 (EC 2.4.1.-), encoded by B3GALT5. KEGG R05964; MetaNetX MNXR96166.
- CMP-N-acetylneuraminate + galactosylgloboside -> CMP + monosialylgalactosylgloboside in the cytosol. MAR00812 (EC 2.4.99.4), encoded by ST3GAL1 or ST3GAL4 or ST3GAL2. KEGG R05967; MetaNetX MNXR109965.
- monosialylgalactosylgloboside + UDP-N-acetyl-D-galactosamine -> H+ + UDP + V3(NeuAc)2-Gb5Cer in the cytosol. MAR00814 (EC 2.4.99.8), encoded by ST8SIA1.
- galactosylgloboside + GDP-L-fucose -> GDP + globo-H + H+ in the cytosol. MAR00813 (EC 2.4.1.69), encoded by FUT1 or FUT2. KEGG R05968; MetaNetX MNXR109966.
- globoside + UDP-N-acetyl-D-galactosamine -> H+ + IV3GalNAca-Gb4Cer + UDP in the cytosol. MAR00810 (EC 2.4.1.88), encoded by GBGT1. KEGG R05965; MetaNetX MNXR108715.
- H2O + IV3GalNAca-Gb4Cer -> globoside + N-acetylgalactosamine in the cytosol. MAR00811 (EC 3.2.1.49), encoded by NAGA. KEGG R05966; MetaNetX MNXR108716.